A KEGG organism pathway
Organism: Chlamydia psittaci VS225 (Prokaryotes > Bacteria > Chlamydiota > Chlamydia)
Derived from the reference map by orthology, which does not show that the pathway is active here.

[Reactions]
* D-Mannose 6-phosphate <=> D-Mannose 1-phosphate (R01818, EC 5.4.2.8). Catalysed by phosphomannomutase: B600_0401.
* D-Fructose 6-phosphate => D-Fructose 1,6-bisphosphate. ATP + D-Fructose 6-phosphate <=> ADP + D-Fructose 1,6-bisphosphate (R00756, EC 2.7.1.11). Catalysed by 6-phosphofructokinase 1: B600_0697.
* D-Fructose 6-phosphate <=> D-Fructose 1,6-bisphosphate. Diphosphate + D-Fructose 6-phosphate <=> Orthophosphate + D-Fructose 1,6-bisphosphate (R00764, EC 2.7.1.90). Catalysed by diphosphate-dependent phosphofructokinase: B600_0699.
* D-Fructose 1,6-bisphosphate <=> D-Glyceraldehyde 3-phosphate. D-Fructose 1,6-bisphosphate <=> Glycerone phosphate + D-Glyceraldehyde 3-phosphate (R01068, EC 4.1.2.13). Catalysed by fructose-bisphosphate aldolase, class I: B600_0579.
* D-Glyceraldehyde 3-phosphate <=> Glycerone phosphate (R01015, EC 5.3.1.1). Catalysed by triosephosphate isomerase (TIM): tpiA (B600_0363).
* D-Fructose 1-phosphate <=> Glycerone phosphate + D-Glyceraldehyde (R02568, EC 4.1.2.13). Catalysed by fructose-bisphosphate aldolase, class I: B600_0579.

Name of this pathway: Fructose and mannose metabolism - Chlamydia psittaci VS225
KEGG pathway cpsv00051
Class: Metabolism > Carbohydrate metabolism
